A KEGG organism pathway
Organism: Pseudomonas sp. HN11 (Prokaryotes > Bacteria > other Gammaproteobacteria > Pseudomonas)
Projected from a reference pathway through KEGG orthologs, so not all of it need apply to this organism.
Only part of this genome's gene assignments is listed here.

[Reactions]
* 7-Methyl-3-oxo-6-octenoyl-CoA => 5-Methylhex-4-enoyl-CoA. 7-Methyl-3-oxo-6-octenoyl-CoA + CoA <=> 5-Methylhex-4-enoyl-CoA + Acetyl-CoA (R08091, EC 2.3.1.16). Catalysed by acetyl-CoA acyltransferase: LVW35_19840.
* (2E)-5-Methylhexa-2,4-dienoyl-CoA => 3-Hydroxy-5-methylhex-4-enoyl-CoA. (2E)-5-Methylhexa-2,4-dienoyl-CoA + H2O <=> 3-Hydroxy-5-methylhex-4-enoyl-CoA (R08093, EC 4.2.1.17). Catalysed by 3-hydroxyacyl-CoA dehydrogenase / enoyl-CoA hydratase / 3-hydroxybutyryl-CoA epimerase / enoyl-CoA isomerase: fadB (LVW35_07585).
* 3-Hydroxy-5-methylhex-4-enoyl-CoA => 5-Methyl-3-oxo-4-hexenoyl-CoA. 3-Hydroxy-5-methylhex-4-enoyl-CoA + NAD+ <=> 5-Methyl-3-oxo-4-hexenoyl-CoA + NADH + H+ (R08094, EC 1.1.1.35). Catalysed by 3-hydroxyacyl-CoA dehydrogenase / enoyl-CoA hydratase / 3-hydroxybutyryl-CoA epimerase / enoyl-CoA isomerase: fadB.
* 5-Methyl-3-oxo-4-hexenoyl-CoA => 3-Methylcrotonyl-CoA. 5-Methyl-3-oxo-4-hexenoyl-CoA + CoA <=> 3-Methylcrotonyl-CoA + Acetyl-CoA (R08095, EC 2.3.1.16). Catalysed by acetyl-CoA acyltransferase: LVW35_19840.
* cis-2-Methyl-5-isopropylhexa-2,5-dienoyl-CoA => 3-Hydroxy-2,6-dimethyl-5-methylene-heptanoyl-CoA. cis-2-Methyl-5-isopropylhexa-2,5-dienoyl-CoA + H2O <=> 3-Hydroxy-2,6-dimethyl-5-methylene-heptanoyl-CoA (R06411, EC 4.2.1.17). Catalysed by 3-hydroxyacyl-CoA dehydrogenase / enoyl-CoA hydratase / 3-hydroxybutyryl-CoA epimerase / enoyl-CoA isomerase: fadB.
* trans-2-Methyl-5-isopropylhexa-2,5-dienoyl-CoA => 3-Hydroxy-2,6-dimethyl-5-methylene-heptanoyl-CoA. trans-2-Methyl-5-isopropylhexa-2,5-dienoyl-CoA + H2O <=> 3-Hydroxy-2,6-dimethyl-5-methylene-heptanoyl-CoA (R06412, EC 4.2.1.17). Catalysed by 3-hydroxyacyl-CoA dehydrogenase / enoyl-CoA hydratase / 3-hydroxybutyryl-CoA epimerase / enoyl-CoA isomerase: fadB.

This pathway is Pinene, camphor and geraniol degradation - Pseudomonas sp. HN11.
KEGG pathway pshn00907
Class: Metabolism > Metabolism of terpenoids and polyketides
